Anaplerotic Reactions in an organism or community that the file does not name
Subsystem of 709_or_mb1_mdr_rdr_dp_mb2_lib_bz_fix (JorgeAEP/JorgeEspejel_MasterThesis), a genome-scale metabolic model of an organism or community that the file does not name. It holds 8 reactions and 10 genes.
The model file names no subsystems; reactions are grouped by the subsystem or pathway that their identifiers have in BiGG, VMH, KEGG or MetaCyc, so a group may be only a fragment of its pathway.

1. Isocitrate lyase, EC 4.1.3.1
   Isocitrate => Glyoxylate + Succinate  (cytosol)
   Genes: BFONLB_04738

2. Malate synthase, EC 2.3.3.9
   Acetyl-CoA + Glyoxylate + H2O => CoA + H+ + L-Malate  (cytosol)
   Genes: BFONLB_04739

3. Malic enzyme (NAD), EC 1.1.1.38, 1.1.1.39
   L-Malate + NAD+ => CO2 + NADH + Pyruvate  (cytosol)
   Genes: BFONLB_04112 or BFONLB_05296

4. Malic enzyme (NADP), EC 1.1.1.40
   L-Malate + NADP+ => CO2 + NADPH + Pyruvate  (cytosol)
   Genes: BFONLB_04112 or BFONLB_05296 or BFONLB_06839

5. Inorganic diphosphatase, EC 3.6.1.1
   H2O + Diphosphate => H+ + 2 Phosphate  (cytosol)
   Genes: BFONLB_01733 or BFONLB_03074 or BFONLB_06832

6. Inorganic triphosphatase, EC 3.6.1.25
   H2O + Inorganic triphosphate => H+ + Phosphate + Diphosphate  (cytosol)
   Genes: BFONLB_01733

7. Phosphoenolpyruvate carboxylase, EC 4.1.1.31
   CO2 + H2O + Phosphoenolpyruvate => H+ + Oxaloacetate + Phosphate  (cytosol)
   Genes: BFONLB_01999

8. Phosphoenolpyruvate carboxykinase, EC 4.1.1.49
   ATP + Oxaloacetate => ADP + CO2 + Phosphoenolpyruvate  (cytosol)
   Genes: BFONLB_06680